De Novo Triacylglycerol Biosynthesis TG(15:0/20:3(8Z,11Z,14Z)/20:4(8Z,11Z,14Z,17Z)) (SMP0089045, PW090064)

Organism: Rattus norvegicus
Category: Metabolic

Summary:
A triglyceride (TG, triacylglycerol, TAG, or triacylglyceride) is an ester derived from glycerol and three fatty acids. Triglycerides are the main constituents of body fat in humans and other animals, as well as vegetable fat. They are also present in the blood to enable the bidirectional transference of adipose fat and blood glucose from the liver, and are a major component of human skin oils (Wikipedia). De novo biosynthesis of triglycerides is also known as the phosphatidic acid pathway, and it is mainly associated with the liver and adipose tissue. All membrane-localized enzymes are coloured dark green in the image. First, dihydroxyacetone phosphate (or glycerone phosphate) from glycolysis is used by the cytosolic enzyme glycerol-3-phosphate dehydrogenase [NAD(+)] to synthesize sn-glycerol 3-phosphate. Second, the mitochondrial outer membrane enzyme glycerol-3-phosphate acyltransferase esterifies an acyl-group to the sn-1 position of sn-glycerol 3-phosphate to form 1-acyl-sn-glycerol 3-phosphate (lysophosphatidic acid or LPA). The next three steps are localized to the endoplasmic reticulum membrane. The enzyme 1-acyl-sn-glycerol-3-phosphate acyltransferase converts LPA into phosphatidic acid (1,2-diacyl-sn-glycerol 3-phosphate) by esterifying an acyl-group to the sn-2 position of the glycerol backbone. Next, magnesium-dependent phosphatidate phosphatase catalyzes the conversion of phosphatidic acid into diacylglycerol. Last, the enzyme diacylglycerol O-acyltransferase synthesizes triacylglycerol from diacylglycerol and a fatty acyl-CoA.

Reactions:
1. NADH + Dihydroxyacetone phosphate + Hydrogen Ion => NAD + Glycerol 3-phosphate; enzyme: Glycerol-3-phosphate dehydrogenase [NAD(+)], cytoplasmic (Gpd1l)
2. Pentadecanoyl-CoA + Glycerol 3-phosphate => Coenzyme A + LPA(15:0/0:0); enzyme: Glycerol-3-phosphate acyltransferase 2, mitochondrial (Gpat2)
3. Transport: LPA(15:0/0:0) [Mitochondrial Outer Membrane] => LPA(15:0/0:0) [Endoplasmic Reticulum Membrane]
4. Dihomo-gamma-Linolenoyl-CoA + LPA(15:0/0:0) => Coenzyme A + PA(15:0/20:3(8Z,11Z,14Z)); enzyme: 1-acylglycerol-3-phosphate O-acyltransferase 1
5. PA(15:0/20:3(8Z,11Z,14Z)) + Water => DG(15:0/20:3(8Z,11Z,14Z)/0:0) + Phosphate; enzyme: Lipin 2
6. DG(15:0/20:3(8Z,11Z,14Z)/0:0) + Eicosatetraenoyl-CoA => Coenzyme A + TG(15:0/20:3(8Z,11Z,14Z)/20:4(8Z,11Z,14Z,17Z)); enzyme: Diacylglycerol O-acyltransferase (Dgat1)

Linked pathways:
Glycolysis via Dihydroxyacetone phosphate

Proteins:
Glycerol-3-phosphate dehydrogenase [NAD(+)] (Gpd1l, D3ZAP9); Glycerol-3-phosphate acyltransferase 2, mitochondrial (Gpat2, D3ZI76); 1-acylglycerol-3-phosphate O-acyltransferase 1; Lipin 2; Diacylglycerol O-acyltransferase 1 (Dgat1, Q9ERM3)

Metabolites:
Coenzyme A; DG(15:0/20:3(8Z,11Z,14Z)/0:0); Dihomo-gamma-Linolenoyl-CoA; Dihydroxyacetone phosphate; Eicosatetraenoyl-CoA; Glycerol 3-phosphate; Hydrogen Ion; LPA(15:0/0:0); NAD; NADH; PA(15:0/20:3(8Z,11Z,14Z)); Pentadecanoyl-CoA; Phosphate; TG(15:0/20:3(8Z,11Z,14Z)/20:4(8Z,11Z,14Z,17Z)); Water